One subsystem of SRR9274619.asm1 (Gibbons-Lab/2021_microbiome_course_data), a genome-scale metabolic model of an organism or community that the file does not name: 46 reactions and 44 genes.
The model file names no subsystems; reactions are grouped by the subsystem or pathway that their identifiers have in BiGG, VMH, KEGG or MetaCyc, so a group may be only a fragment of its pathway.

- ATP [cytosol] + Copper [cytosol] + H2O [cytosol] → ADP [cytosol] + Copper [periplasm] + H+ [cytosol] + Phosphate [cytosol]. Copper (Cu+2) ABC transporter (periplasm) (EC 3.6.3.4), encoded by k141_14_100 or k141_4_37.
- ATP [cytosol] + Fe2+ [periplasm] + H2O [cytosol] → ADP [cytosol] + Fe2+ [cytosol] + H+ [cytosol] + Phosphate [cytosol]. Iron (II) transport via ABC system (periplasm), encoded by k141_26_53 or (k141_6_269 and k141_6_270).
- Fe2+ [periplasm] + H+ [periplasm] → Fe2+ [cytosol] + H+ [cytosol]. Iron (II) transport in via proton symport (periplasm), encoded by k141_7_7.
- ATP [cytosol] + Fe(III)dicitrate [periplasm] + H2O [cytosol] → ADP [cytosol] + 2 Citrate [cytosol] + Iron (Fe3+) [cytosol] + H+ [cytosol] + Phosphate [cytosol]. Iron transport from ferric-dicitrate via ABC system (periplasm), encoded by k141_26_31 or k141_6_170.
- ATP [cytosol] + Fe-enterobactin [periplasm] + H2O [cytosol] → ADP [cytosol] + Fe-enterobactin [cytosol] + H+ [cytosol] + Phosphate [cytosol]. Fe-enterobactin transport via ABC system (periplasm) (EC 3.6.3.34), no gene assigned.
- FADH2 + 2 Fe-enterobactin → 2 Enterochelin + FAD + 2 Fe2+ + 2 H+ in the cytosol. Fe-enterobactin reduction (Fe(III)-unloading), no gene assigned.
- Enterochelin [periplasm] + H+ [periplasm] → Enterochelin [extracellular space] + H+ [cytosol]. Enterochelin transport (secretion periplasm), no gene assigned.
- 4 Fe2+ + 4 H+ + O2 → 4 Iron (Fe3+) + 2 H2O in the periplasm. Ferroxidase (EC 1.16.3.1), no gene assigned.
- ATP [cytosol] + Iron (Fe3+) [periplasm] + H2O [cytosol] → ADP [cytosol] + Iron (Fe3+) [cytosol] + H+ [cytosol] + Phosphate [cytosol]. Iron (III) transport via ABC system (periplasm to cytoplasm) (EC 3.6.3.30), encoded by k141_20_151 or (k141_20_151 and k141_26_263).
- Hydrogen sulfide + 2 O2 → 2 H+ + Sulfate in the cytosol. Hydrogen sulfide oxidation, spontaneous (no gene).
- ATP [cytosol] + H2O [cytosol] + Mercury charged 2 [cytosol] → ADP [cytosol] + H+ [cytosol] + Mercury charged 2 [periplasm] + Phosphate [cytosol]. Mercury (Hg+2) ABC transporter (periplasm), encoded by k141_14_100 or k141_4_37.
- ATP [cytosol] + H2O [cytosol] + Magnesium [periplasm] → ADP [cytosol] + H+ [cytosol] + Magnesium [cytosol] + Phosphate [cytosol]. Magnesium (Mg+2) ABC transporter (ubtake, periplasm) (EC 3.6.3.2), encoded by k141_20_80 or k141_24_41.
- 2 H+ [periplasm] + Sodium [cytosol] → 2 H+ [cytosol] + Sodium [periplasm]. Sodium proton antiporter (H:NA is 2) (periplasm), encoded by k141_26_78.
- H+ [periplasm] + Sodium [cytosol] → H+ [cytosol] + Sodium [periplasm]. Sodium transport out via proton antiport (cytoplasm to periplasm), encoded by k141_14_34 or k141_24_45.
- Ammonium [periplasm] ⇌ Ammonium [cytosol]. Ammonia reversible transport (periplasm), encoded by k141_14_33 (can also be spontaneous).
- O2 [periplasm] ⇌ O2 [cytosol]. O2 transport via diffusion (periplasm), spontaneous (no gene).
- ATP [cytosol] + H2O [cytosol] + Phosphate [periplasm] → ADP [cytosol] + H+ [cytosol] + 2 Phosphate [cytosol]. Phosphate transport via ABC system (uptake, periplasm) (EC 3.6.3.27), encoded by (k141_19_106 and k141_19_108) or (k141_19_106 and k141_19_107 and k141_19_108) or (k141_19_106 and k141_19_107 and k141_19_108 and k141_19_109).
- ATP [cytosol] + H2O [cytosol] + Salmochelin-S4-Fe-III [periplasm] → ADP [cytosol] + H+ [cytosol] + Phosphate [cytosol] + Salmochelin-S4-Fe-III [cytosol]. Salmochelin S4 Fe III transport via ABC system periplasm, no gene assigned.
- FADH2 + 2 Salmochelin-S4-Fe-III → FAD + 2 Fe2+ + 4 H+ + 2 Salmochelin-S4 in the cytosol. Salmochelin S4 Fe III reduction Fe III unloading, no gene assigned.
- H+ [periplasm] + Salmochelin-S4 [periplasm] → H+ [cytosol] + Salmochelin-S4 [extracellular space]. Salmochelin S4 transport secretion periplasm, no gene assigned.
- Selenite [extracellular space] ⇌ Selenite [cytosol]. Selenite transport via diffusion, cytosol, no gene assigned.
- ATP [cytosol] + H2O [cytosol] + Selenate [periplasm] → ADP [cytosol] + H+ [cytosol] + Phosphate [cytosol] + Selenate [cytosol]. Selenatenate transport via ABC system (periplasm), encoded by k141_20_151 or k141_26_209 or k141_6_142 or (k141_20_151 and k141_22_15).
- Selenate [extracellular space] ⇌ Selenate [cytosol]. SELt, no gene assigned.
- 2 H+ [periplasm] + Selenate [periplasm] → 2 H+ [cytosol] + Selenate [cytosol]. Selenate transport via proton symport (periplasm), encoded by k141_26_209.
- ATP [cytosol] + H2O [cytosol] + Selenite [periplasm] → ADP [cytosol] + H+ [cytosol] + Phosphate [cytosol] + Selenite [cytosol]. Selenite ABC transporter (periplasm), encoded by k141_26_209.
- H+ [periplasm] + Selenite [periplasm] → H+ [cytosol] + Selenite [cytosol]. Selenite transport via proton symport (periplasm), encoded by k141_26_209.
- ATP [cytosol] + H2O [cytosol] + Sulfate [periplasm] → ADP [cytosol] + H+ [cytosol] + Phosphate [cytosol] + Sulfate [cytosol]. Sulfate transport via ABC system (periplasm) (EC 3.6.3.25), encoded by k141_14_165 or k141_19_198 or k141_22_54 or k141_24_3 or k141_26_209 or k141_26_263 or (k141_20_151 and k141_22_15).
- ATP [cytosol] + H2O [cytosol] + Thiosulfate [periplasm] → ADP [cytosol] + H+ [cytosol] + Phosphate [cytosol] + Thiosulfate [cytosol]. Thiosulfate transport via ABC system (periplasm) (EC 3.6.3.25), encoded by k141_14_165 or k141_19_198 or k141_22_54 or k141_26_209 or k141_26_263 or (k141_20_151 and k141_22_15).
- ATP [cytosol] + Cadmium [cytosol] + H2O [cytosol] → ADP [cytosol] + Cadmium [periplasm] + H+ [cytosol] + Phosphate [cytosol]. Cadmium (Cd+2) ABC transporter (periplasm) (EC 3.6.3.3, 3.6.3.46), encoded by k141_14_100 or k141_4_37.
- Cadmium [periplasm] → Cadmium [cytosol]. Cadmium (+2) transport in via permease (no H+), no gene assigned.
- Cadmium [cytosol] + H+ [periplasm] → Cadmium [periplasm] + H+ [cytosol]. Cadmium (Cd+2) transport out via proton antiport (periplasm), encoded by k141_20_143.
- 2 Chloride [cytosol] + H+ [periplasm] → 2 Chloride [periplasm] + H+ [cytosol]. Chloride transport out via proton antiport (2:1) (periplasm), encoded by k141_14_89 or k141_24_26.
- Chloride [periplasm] → Chloride [cytosol]. Chloride ion transport in via diffusion (periplasm), encoded by k141_14_89.
- ATP [cytosol] + Co2+ [cytosol] + H2O [cytosol] → ADP [cytosol] + Co2+ [periplasm] + H+ [cytosol] + Phosphate [cytosol]. Cobalt (Co+2) ABC transporter (periplasm), encoded by k141_14_100 or k141_4_37 or (k141_19_174 and k141_28_58).
- ATP [cytosol] + Co2+ [periplasm] + H2O [cytosol] → ADP [cytosol] + Co2+ [cytosol] + H+ [cytosol] + Phosphate [cytosol]. Cobalt II transport via ABC system periplasm I, encoded by k141_26_68 or (k141_19_174 and k141_28_58).
- Co2+ [cytosol] + H+ [periplasm] → Co2+ [periplasm] + H+ [cytosol]. Cobalt (Co+2) transport out via proton antiport (periplasm), encoded by k141_20_143.
- H+ [periplasm] + Potassium [periplasm] → H+ [cytosol] + Potassium [cytosol]. Potassium transport in via proton symport (periplasm), encoded by k141_22_51 or k141_28_63.
- H+ [periplasm] + Potassium [cytosol] → H+ [cytosol] + Potassium [periplasm]. Potassium transport out via proton antiport (periplasm), encoded by k141_14_34.
- H+ [periplasm] + Manganese [cytosol] → H+ [cytosol] + Manganese [periplasm]. Manganese (Mn+2) transport out via proton antiport (periplasm), encoded by k141_20_143.
- ATP [cytosol] + H2O [cytosol] + Manganese [periplasm] → ADP [cytosol] + H+ [cytosol] + Manganese [cytosol] + Phosphate [cytosol]. Manganese Mn2 transport via ABC system periplasm (EC 3.6.3.35), encoded by k141_19_174 or k141_6_269 or (k141_6_269 and k141_6_270).
- ATP [cytosol] + H2O [cytosol] + Nickel [cytosol] → ADP [cytosol] + H+ [cytosol] + Nickel [periplasm] + Phosphate [cytosol]. Nickle (Ni+2) ABC transporter (periplasm) (EC 3.6.3.24), encoded by k141_14_100 or k141_26_190 or k141_4_37.
- ATP [cytosol] + H2O [cytosol] + Nickel [periplasm] → ADP [cytosol] + H+ [cytosol] + Nickel [cytosol] + Phosphate [cytosol]. Nickel transport via ABC system (uptake, periplasm) (EC 3.6.3.24), encoded by k141_20_80 or k141_20_89 or k141_26_193 or k141_26_68 or (k141_19_174 and k141_28_58) or (k141_20_121 and k141_20_87 and k141_6_170) or (k141_20_121 and k141_20_87 and k141_6_187) or (k141_20_87 and k141_20_88 and k141_6_187) or (k141_20_87 and k141_26_190 and k141_26_193 and k141_26_194).
- H+ [periplasm] + Nickel [cytosol] → H+ [cytosol] + Nickel [periplasm]. Nickle (Ni+2) transport out via proton antiport (periplasm), encoded by k141_20_143.
- ATP [cytosol] + H2O [cytosol] + Zinc [cytosol] → ADP [cytosol] + H+ [cytosol] + Phosphate [cytosol] + Zinc [periplasm]. Zinc (Zn+2) ABC transporter, efflux (periplasm) (EC 3.6.3.5), encoded by k141_14_100 or k141_4_37.
- ATP [cytosol] + H2O [cytosol] + Zinc [periplasm] → ADP [cytosol] + H+ [cytosol] + Phosphate [cytosol] + Zinc [cytosol]. Zinc (Zn+2) transport via ABC system (periplasm) (EC 3.6.3.5), encoded by k141_6_127 or k141_6_269.
- H+ [periplasm] + Zinc [cytosol] → H+ [cytosol] + Zinc [periplasm]. Zinc (Zn+2) transport out via proton antiport (periplasm), encoded by k141_20_143.

Genes: k141_14_100, k141_4_37, k141_20_143, k141_14_89, k141_24_26, k141_19_174, k141_28_58, k141_26_68, k141_26_53, k141_6_269, k141_6_270, k141_7_7, k141_26_31, k141_6_170, k141_20_151, k141_26_263, k141_22_51, k141_28_63, k141_14_34, k141_20_80, k141_24_41, k141_26_78, k141_24_45, k141_14_33, k141_26_190, k141_20_89, k141_26_193, k141_20_121, k141_20_87, k141_6_187, k141_20_88, k141_26_194, k141_19_106, k141_19_108, k141_19_107, k141_19_109, k141_26_209, k141_6_142, k141_22_15, k141_14_165, k141_19_198, k141_22_54, k141_24_3, k141_6_127

Subsystem: Inorganic Ion Transport and Metabolism